One subsystem of lane122s000519_bin.2.s (franciscozorrilla/soil_auxo), a genome-scale metabolic model of an organism or community that the file does not name: 5 reactions and 3 genes.
The model file names no subsystems; reactions are grouped by the subsystem or pathway that their identifiers have in BiGG, VMH, KEGG or MetaCyc, so a group may be only a fragment of its pathway.

reaction | equation | compartment | EC | gene rule | PMID
DCMP deaminase | DCMP + H2O + H+ => DUMP + Ammonium | cytosol | 3.5.4.12 | NODE_3_length_725751_cov_64_567532_306 | -
DCTP deaminase | CTP + H2O + H+ => Ammonium + UTP | cytosol | 3.5.4.13 | - | -
Pyrimidine-nucleoside phosphorylase (cytosine) | Cytosine + Alpha-D-Ribose 1-phosphate <=> Cytidine + Phosphate | cytosol | 2.4.2.2 | NODE_1_length_853921_cov_84_003566_815 | -
ITP:cytidine 5'-phosphotransferase | Cytidine + ITP => CMP + H+ + IDP | cytosol | 2.7.1.48 | NODE_3_length_725751_cov_64_567532_160 | -
Uridine kinase (ITP:Uridine) | ITP + Uridine => H+ + IDP + UMP | cytosol | 2.7.1.48 | NODE_3_length_725751_cov_64_567532_160 | -

Genes: NODE_3_length_725751_cov_64_567532_306, NODE_3_length_725751_cov_64_567532_160, NODE_1_length_853921_cov_84_003566_815

Subsystem: Pyrimidine metabolism